# Biosynthesis of secondary metabolites - Candidatus Chlorohelix allophototropha (part 2 of 3)
KEGG pathway call01110
Organism: Candidatus Chlorohelix allophototropha (Prokaryotes > Bacteria > Chloroflexota > Chlorohelix)
The steps and any description are KEGG's general ones. This genome's genes are matched to them by orthology.

Lysine biosynthesis, DAP aminotransferase pathway, aspartate => lysine (module M00527, partly present)
3. L-Aspartate 4-semialdehyde <=> (2S,4S)-4-Hydroxy-2,3,4,5-tetrahydrodipicolinate. L-Aspartate 4-semialdehyde + Pyruvate <=> (2S,4S)-4-Hydroxy-2,3,4,5-tetrahydrodipicolinate + H2O (R10147, EC 4.3.3.7). Catalysed by 4-hydroxy-tetrahydrodipicolinate synthase: OZ401_004109.
4. (2S,4S)-4-Hydroxy-2,3,4,5-tetrahydrodipicolinate <=> 2,3,4,5-Tetrahydrodipicolinate. Reaction R04198 or R04199. No gene is listed for this step.
5. 2,3,4,5-Tetrahydrodipicolinate <=> LL-2,6-Diaminoheptanedioate. Reaction R07613. No gene is listed for this step.
6. LL-2,6-Diaminoheptanedioate <=> meso-2,6-Diaminoheptanedioate. Reaction R02735. No gene is listed for this step.
7. meso-2,6-Diaminoheptanedioate <=> L-Lysine. meso-2,6-Diaminoheptanedioate <=> L-Lysine + CO2 (R00451, EC 4.1.1.20). Catalysed by diaminopimelate decarboxylase: lysA (OZ401_000728).

Pantothenate biosynthesis, valine/L-aspartate => pantothenate (module M00119, partly present)
1. L-Valine <=> 3-Methyl-2-oxobutanoic acid. Reaction R01214 (OZ401_004080), as in step 5 of module M00019.
2. 3-Methyl-2-oxobutanoic acid <=> 2-Dehydropantoate. 5,10-Methylenetetrahydrofolate + 3-Methyl-2-oxobutanoic acid + H2O <=> Tetrahydrofolate + 2-Dehydropantoate (R01226, EC 2.1.2.11). Catalysed by 3-methyl-2-oxobutanoate hydroxymethyltransferase: panB (OZ401_002427).
3. 2-Dehydropantoate <=> (R)-Pantoate. (R)-Pantoate + NADP+ <=> 2-Dehydropantoate + NADPH + H+ (R02472, EC 1.1.1.169). Catalysed by 2-dehydropantoate 2-reductase: OZ401_002648, OZ401_004114, OZ401_004398.
4. New starting compound: L-Aspartate <=> beta-Alanine. Reaction R00489. No gene is listed for this step.
5. (R)-Pantoate + beta-Alanine <=> Pantothenate. ATP + (R)-Pantoate + beta-Alanine <=> AMP + Diphosphate + Pantothenate (R02473, EC 6.3.2.1). Catalysed by pantoate--beta-alanine ligase: panC (OZ401_002078).

Threonine biosynthesis, aspartate => homoserine => threonine (module M00018, partly present)
1. L-Aspartate <=> 4-Phospho-L-aspartate. Reaction R00480 (OZ401_002198), as in step 1 of module M00527.
2. 4-Phospho-L-aspartate <=> L-Aspartate 4-semialdehyde. Reaction R02291 (OZ401_000875, asd), as in step 2 of module M00527.
3. L-Aspartate 4-semialdehyde <=> L-Homoserine. Reaction R01773 or R01775. No gene is listed for this step.
4. L-Homoserine <=> O-Phospho-L-homoserine. ATP + L-Homoserine <=> ADP + O-Phospho-L-homoserine (R01771, EC 2.7.1.39). Catalysed by homoserine kinase: thrB (OZ401_001849).
5. O-Phospho-L-homoserine <=> L-Threonine. O-Phospho-L-homoserine + H2O <=> L-Threonine + Orthophosphate (R01466, EC 4.2.3.1). Catalysed by threonine synthase: thrC (OZ401_000625), thrC (OZ401_002455), OZ401_004668.

Trehalose biosynthesis, D-glucose-1P => trehalose (module M00565, partly present)
1. D-Glucose 1-phosphate <=> ADP-glucose. ATP + D-Glucose 1-phosphate <=> Diphosphate + ADP-glucose (R00948, EC 2.7.7.27). Catalysed by glucose-1-phosphate adenylyltransferase: OZ401_003789, OZ401_004693.
2. ADP-glucose <=> Amylose. ADP-glucose + Amylose <=> ADP + Amylose (R02421, EC 2.4.1.21). Catalysed by starch synthase: OZ401_002552, OZ401_003790.
3. Amylose <=> Starch (R02110, EC 2.4.1.18). Catalysed by 1,4-alpha-glucan branching enzyme: glgB (OZ401_001862).
4. Starch <=> Maltodextrin. Reaction R11261. No gene is listed for this step.
5. Maltodextrin <=> 1-alpha-D-[(1->4)-alpha-D-Glucosyl](n-1)-alpha-D-glucopyranoside. Reaction R01824. No gene is listed for this step.
6. 1-alpha-D-[(1->4)-alpha-D-Glucosyl](n-1)-alpha-D-glucopyranoside <=> alpha,alpha-Trehalose. Reaction R11256. No gene is listed for this step.

Zeaxanthin biosynthesis, lycopene => beta-carotene => zeaxanthin (module M01045, partly present)
1. Lycopene <=> gamma-Carotene (R05341, EC 5.5.1.19). Catalysed by lycopene beta-cyclase: OZ401_002211; lycopene cyclase CruA: OZ401_000201.
2. gamma-Carotene <=> beta-Carotene (R03824, EC 5.5.1.19). Catalysed by lycopene beta-cyclase: OZ401_002211; lycopene cyclase CruA: OZ401_000201.
3. beta-Carotene <=> beta-Cryptoxanthin. Reaction R07558. No gene is listed for this step.
4. beta-Cryptoxanthin <=> Zeaxanthin. Reaction R07559. No gene is listed for this step.

Further reactions
* 3-Oxo-OPC8-CoA <=> OPC6-CoA. OPC6-CoA + Acetyl-CoA <=> CoA + 3-Oxo-OPC8-CoA (R07891, EC 2.3.1.16). Catalysed by acetyl-CoA acyltransferase: OZ401_002592, OZ401_002749.
* 3-Oxo-OPC6-CoA <=> OPC4-CoA. OPC4-CoA + Acetyl-CoA <=> CoA + 3-Oxo-OPC6-CoA (R07895, EC 2.3.1.16). Catalysed by acetyl-CoA acyltransferase: OZ401_002592, OZ401_002749.
* 3-Oxo-OPC4-CoA <=> (+)-7-Isojasmonic acid CoA. (+)-7-Isojasmonic acid CoA + Acetyl-CoA <=> CoA + 3-Oxo-OPC4-CoA (R07899, EC 2.3.1.16). Catalysed by acetyl-CoA acyltransferase: OZ401_002592, OZ401_002749.
* Acetyl-CoA <=> Acetoacetyl-CoA. 2 Acetyl-CoA <=> CoA + Acetoacetyl-CoA (R00238, EC 2.3.1.16, 2.3.1.9). Catalysed by acetyl-CoA C-acetyltransferase: OZ401_000290, OZ401_003039, OZ401_003043; acetyl-CoA acyltransferase: OZ401_002592, OZ401_002749.
* D-Ribulose 1,5-bisphosphate <=> 2-Phosphoglycolate + 3-Phospho-D-glycerate. D-Ribulose 1,5-bisphosphate + Oxygen <=> 3-Phospho-D-glycerate + 2-Phosphoglycolate (R03140, EC 4.1.1.39). Catalysed by ribulose-bisphosphate carboxylase large chain: OZ401_002090; ribulose-bisphosphate carboxylase small chain: OZ401_002100.
* 2-Phosphoglycolate <=> Glycolate. 2-Phosphoglycolate + H2O <=> Glycolate + Orthophosphate (R01334, EC 3.1.3.18). Catalysed by phosphoglycolate phosphatase: OZ401_000565, OZ401_004277.
* Glycolate + Oxygen <=> Glyoxylate + Hydrogen peroxide (R00475, EC 1.1.3.15). Catalysed by glycolate dehydrogenase FAD-linked subunit: OZ401_002067, OZ401_003002, OZ401_003172; glycolate dehydrogenase FAD-binding subunit: OZ401_002068, OZ401_003003; glycolate dehydrogenase iron-sulfur subunit: OZ401_002069, OZ401_003004, OZ401_003173.
* Glyoxylate + L-Glutamate <=> 2-Oxoglutarate + Glycine. Glycine + 2-Oxoglutarate <=> Glyoxylate + L-Glutamate (R00372, EC 2.6.1.-). Catalysed by 2-aminoadipate transaminase: OZ401_000446, OZ401_001257, OZ401_001466.
* Glycine <=> L-Serine. 5,10-Methylenetetrahydrofolate + Glycine + H2O <=> Tetrahydrofolate + L-Serine (R00945, EC 2.1.2.1). Catalysed by glycine hydroxymethyltransferase: OZ401_001141, OZ401_002600, OZ401_004503.
* Hydroxypyruvate <=> D-Glycerate. D-Glycerate + NAD+ <=> Hydroxypyruvate + NADH + H+ (R01388, EC 1.1.1.26). Catalysed by glyoxylate reductase: OZ401_002439.
* Glycine <=> Ammonia. Glycine + Tetrahydrofolate + NAD+ <=> 5,10-Methylenetetrahydrofolate + Ammonia + CO2 + NADH + H+ (R01221, EC 1.4.1.27). Catalysed by glycine cleavage system P protein (glycine dehydrogenase) subunit 1: gcvPA (OZ401_003642); glycine cleavage system P protein (glycine dehydrogenase) subunit 2: gcvPB (OZ401_002178); dihydrolipoyl dehydrogenase: lpdA (OZ401_000926), OZ401_001068; glycine cleavage system T protein (aminomethyltransferase): gcvT (OZ401_003644); glycine cleavage system H protein: gcvH (OZ401_003643).
* L-Proline <=> L-Prolyl-[pcp]. L-Proline + Peptidyl-carrier protein + ATP <=> L-Prolyl-[pcp] + AMP + Diphosphate (R06746, EC 6.2.1.53). Catalysed by L-proline---[L-prolyl-carrier protein] ligase: OZ401_003272.
* 4-Hydroxy-3-polyprenylbenzoate <=> 2-Polyprenylphenol. 2-Polyprenylphenol + CO2 <=> 4-Hydroxy-3-polyprenylbenzoate (R04985, EC 4.1.1.98). Catalysed by 4-hydroxy-3-polyprenylbenzoate decarboxylase: OZ401_002187.
* 2-Methoxy-6-all-trans-polyprenyl-1,4-benzoquinol <=> 5-Methoxy-2-methyl-3-(all-trans-polyprenyl)benzene-1,4-diol. S-Adenosyl-L-methionine + 2-Methoxy-6-all-trans-polyprenyl-1,4-benzoquinol <=> S-Adenosyl-L-homocysteine + 5-Methoxy-2-methyl-3-(all-trans-polyprenyl)benzene-1,4-diol (R09737, EC 2.1.1.201). Catalysed by demethylmenaquinone methyltransferase / 2-methoxy-6-polyprenyl-1,4-benzoquinol methylase: OZ401_000282, ubiE.
* 3,4-Dihydroxy-L-phenylalanine <=> 4,5-seco-Dopa. 3,4-Dihydroxy-L-phenylalanine + Oxygen <=> 4,5-seco-Dopa (R08836, EC 1.13.11.-). Catalysed by 4,5-DOPA dioxygenase extradiol: ygiD (OZ401_000966).
* D-Fructose 6-phosphate <=> D-Mannose 6-phosphate. D-Mannose 6-phosphate <=> D-Fructose 6-phosphate (R00772, EC 5.3.1.8). Catalysed by mannose-6-phosphate isomerase: OZ401_000392.
* D-Mannose 6-phosphate <=> D-Mannose 1-phosphate (R01818, EC 5.4.2.8). Catalysed by mannose-1-phosphate guanylyltransferase / phosphomannomutase: OZ401_000793.
* D-Mannose 1-phosphate <=> GDP-mannose. GTP + D-Mannose 1-phosphate <=> Diphosphate + GDP-mannose (R00885, EC 2.7.7.13). Catalysed by mannose-1-phosphate guanylyltransferase: OZ401_000299; mannose-1-phosphate guanylyltransferase / phosphomannomutase: OZ401_000793.
* Isopenicillin N <=> Penicillin N (R04147, EC 5.1.1.17). Catalysed by isopenicillin-N epimerase: OZ401_003486.
* Anthraniloyl-CoA <=> 2-Methylquinolin-4-ol. Anthraniloyl-CoA + 2 Malonyl-CoA <=> 2-Methylquinolin-4-ol + 3 CO2 + 3 CoA (R12049, EC 2.3.1.-). Catalysed by acyl carrier protein: acpP (OZ401_004124).
* Indoleglycerol phosphate <=> Indole. Indoleglycerol phosphate <=> Indole + D-Glyceraldehyde 3-phosphate (R02340, EC 4.2.1.20). Catalysed by tryptophan synthase alpha chain: trpA; tryptophan synthase beta chain: trpB; tryptophan synthase beta chain: OZ401_002148.
* L-Methionine <=> S-Adenosyl-L-methionine. Orthophosphate + Diphosphate + S-Adenosyl-L-methionine <=> ATP + L-Methionine + H2O (R00177, EC 2.5.1.6). Catalysed by S-adenosylmethionine synthetase: metK (OZ401_001495).
* L-4-Hydroxyphenylglycine + L-Arginine + L-Serine <=> Nocardicin G. 5 ATP + 3 L-4-Hydroxyphenylglycine + L-Arginine + L-Serine + H2O <=> 5 AMP + 5 Diphosphate + Nocardicin G + L-4-Hydroxyphenylglycyl-L-arginine (R10880). Catalysed by MbtH protein: OZ401_001350.
* L-Tryptophan <=> Tryptamine. L-Tryptophan <=> Tryptamine + CO2 (R00685, EC 4.1.1.105, 4.1.1.28). Catalysed by aromatic-L-amino-acid/L-tryptophan decarboxylase: OZ401_004331.
* delta-Carotene <=> alpha-Carotene (R06962, EC 5.5.1.19). Catalysed by lycopene beta-cyclase: OZ401_002211.
* Chorismate <=> Prephenate (R01715, EC 5.4.99.5). Catalysed by chorismate mutase / prephenate dehydratase: pheA (OZ401_003343).
* Prephenate <=> Phenylpyruvate. Prephenate <=> Phenylpyruvate + H2O + CO2 (R01373, EC 4.2.1.51). Catalysed by chorismate mutase / prephenate dehydratase: pheA.
* Phenylpyruvate <=> L-Phenylalanine. L-Phenylalanine + 2-Oxoglutarate <=> Phenylpyruvate + L-Glutamate (R00694, EC 2.6.1.9). Catalysed by histidinol-phosphate aminotransferase: hisC.
* Fe-coproporphyrin III <=> Heme. Fe-coproporphyrin III + 2 S-Adenosyl-L-methionine <=> Heme + 2 CO2 + 2 5'-Deoxyadenosine + 2 L-Methionine (R12002, EC 1.3.98.6). Catalysed by AdoMet-dependent heme synthase: OZ401_001857.
* L-Arogenate <=> L-Phenylalanine. L-Arogenate <=> L-Phenylalanine + H2O + CO2 (R00691, EC 4.2.1.51). Catalysed by chorismate mutase / prephenate dehydratase: pheA.
* trans,trans-Farnesyl diphosphate <=> di-trans,poly-cis-Undecaprenyl diphosphate. trans,trans-Farnesyl diphosphate + 8 Isopentenyl diphosphate <=> di-trans,poly-cis-Undecaprenyl diphosphate + 8 Diphosphate (R06447, EC 2.5.1.31). Catalysed by undecaprenyl diphosphate synthase: OZ401_000915.
* trans,trans-Farnesyl diphosphate <=> all-trans-Heptaprenyl diphosphate. trans,trans-Farnesyl diphosphate + 4 Isopentenyl diphosphate <=> all-trans-Heptaprenyl diphosphate + 4 Diphosphate (R09247, EC 2.5.1.30). Catalysed by heptaprenyl diphosphate synthase component 2: OZ401_003674.
* Acyl-carrier protein + Malonyl-CoA <=> Malonyl-[acyl-carrier protein]. Malonyl-CoA + Acyl-carrier protein <=> CoA + Malonyl-[acyl-carrier protein] (R01626, EC 2.3.1.39). Catalysed by [acyl-carrier-protein] S-malonyltransferase: fabD (OZ401_004119).
* Acetyl-CoA <=> Malonyl-CoA. ATP + Acetyl-CoA + HCO3- <=> ADP + Orthophosphate + Malonyl-CoA (R00742, EC 6.4.1.2). Catalysed by acetyl-CoA carboxylase, biotin carboxylase subunit: accC (OZ401_002199), accC (OZ401_004121), OZ401_004282; acetyl-CoA carboxylase carboxyl transferase subunit alpha: OZ401_001537; acetyl-CoA carboxylase carboxyl transferase subunit beta: accD (OZ401_001536); acetyl-CoA carboxylase biotin carboxyl carrier protein: accB (OZ401_002495), OZ401_004283.
* Acetate <=> Acetyl-CoA. ATP + Acetate + CoA <=> AMP + Diphosphate + Acetyl-CoA (R00235, EC 6.2.1.1). Catalysed by acetyl-CoA synthetase: acs (OZ401_001080), OZ401_002333, OZ401_002590, OZ401_003077.
* Propanoyl-CoA + Acetyl-CoA <=> 2-Methylacetoacetyl-CoA. Propanoyl-CoA + Acetyl-CoA <=> CoA + 2-Methylacetoacetyl-CoA (R00927, EC 2.3.1.16). Catalysed by acetyl-CoA acyltransferase: OZ401_002592, OZ401_002749.
* cis-beta-D-Glucosyl-2-hydroxycinnamate <=> cis-2-Hydroxycinnamate. cis-beta-D-Glucosyl-2-hydroxycinnamate + H2O <=> cis-2-Hydroxycinnamate + D-Glucose (R04998, EC 3.2.1.21). Catalysed by beta-glucosidase: OZ401_004133.
* Malonyl-CoA <=> Dodecanoyl-[acyl-carrier protein]. Malonyl-CoA + Acetyl-CoA <=> Dodecanoyl-[acyl-carrier protein] (R11671). Catalysed by 3-oxoacyl-[acyl-carrier protein] reductase: OZ401_001541, fabG (OZ401_003474), OZ401_003583, fabG (OZ401_004120); enoyl-[acyl-carrier protein] reductase I: OZ401_003894; [acyl-carrier-protein] S-malonyltransferase: fabD.
* Pyruvate <=> Phosphoenolpyruvate. ATP + Pyruvate <=> ADP + Phosphoenolpyruvate (R00200, EC 2.7.1.40). Catalysed by pyruvate kinase: pyk (OZ401_001161).
* Pyruvate <=> Acetyl-CoA. Pyruvate + CoA + NAD+ <=> Acetyl-CoA + CO2 + NADH + H+ (R00209, EC 1.2.1.104). Catalysed by pyruvate dehydrogenase E1 component subunit alpha: pdhA (OZ401_000925), OZ401_001065; pyruvate dehydrogenase E1 component subunit beta: OZ401_000924, OZ401_001066; dihydrolipoyl dehydrogenase: lpdA, OZ401_001068; pyruvate dehydrogenase E2 component (dihydrolipoyllysine-residue acetyltransferase): OZ401_000923, OZ401_001067.
* Pyruvate <=> Acetyl-CoA. 2 Reduced ferredoxin + Acetyl-CoA + CO2 + 2 H+ <=> 2 Oxidized ferredoxin + Pyruvate + CoA (R01196, EC 1.2.7.1, 1.2.7.11). Catalysed by 2-oxoglutarate/2-oxoacid ferredoxin oxidoreductase subunit alpha: vorB (OZ401_001015), OZ401_003248; 2-oxoglutarate/2-oxoacid ferredoxin oxidoreductase subunit beta: OZ401_001014, OZ401_003247; pyruvate-ferredoxin/flavodoxin oxidoreductase: nifJ (OZ401_001073).
* Oxaloacetate <=> Phosphoenolpyruvate. GTP + Oxaloacetate <=> GDP + Phosphoenolpyruvate + CO2 (R00431, EC 4.1.1.32). Catalysed by phosphoenolpyruvate carboxykinase (GTP): OZ401_003755.
* Oxaloacetate <=> Phosphoenolpyruvate. ITP + Oxaloacetate <=> IDP + Phosphoenolpyruvate + CO2 (R00726, EC 4.1.1.32). Catalysed by phosphoenolpyruvate carboxykinase (GTP): OZ401_003755.
* Sinapyl alcohol <=> Syringyl lignin (R03919, EC 1.11.1.21). Catalysed by catalase-peroxidase: katG (OZ401_004964).
* 3,4-Dihydroxy-L-phenylalanine <=> Dopamine. 3,4-Dihydroxy-L-phenylalanine <=> Dopamine + CO2 (R02080, EC 4.1.1.28). Catalysed by aromatic-L-amino-acid/L-tryptophan decarboxylase: OZ401_004331.
* L-Tyrosine <=> 3-(4-Hydroxyphenyl)pyruvate. L-Tyrosine + 2-Oxoglutarate <=> 3-(4-Hydroxyphenyl)pyruvate + L-Glutamate (R00734, EC 2.6.1.9). Catalysed by histidinol-phosphate aminotransferase: hisC.
* L-Tyrosine <=> Tyramine. L-Tyrosine <=> Tyramine + CO2 (R00736, EC 4.1.1.28). Catalysed by aromatic-L-amino-acid/L-tryptophan decarboxylase: OZ401_004331.
* Coniferyl alcohol <=> Guaiacyl lignin (R02596, EC 1.11.1.21). Catalysed by catalase-peroxidase: katG.
* 4-Coumaryl alcohol <=> p-Hydroxyphenyl lignin (R04007, EC 1.11.1.21). Catalysed by catalase-peroxidase: katG.
* Geranylgeranyl diphosphate <=> Phytyl diphosphate. Geranylgeranyl diphosphate + 3 H+ + 3 NADPH <=> Phytyl diphosphate + 3 NADP+ (R02063, EC 1.3.1.83). Catalysed by geranylgeranyl diphosphate/geranylgeranyl-bacteriochlorophyllide a reductase: OZ401_000757.
* all-trans-Neurosporene <=> beta-Zeacarotene (R04801, EC 5.5.1.19). Catalysed by lycopene beta-cyclase: OZ401_002211.
* Dimethylallyl diphosphate <=> tRNA containing 6-isopentenyladenosine. Dimethylallyl diphosphate + tRNA adenine <=> Diphosphate + tRNA containing 6-isopentenyladenosine (R01122, EC 2.5.1.75). Catalysed by tRNA dimethylallyltransferase: miaA (OZ401_000168).
* Dimethylallyl diphosphate <=> 1-Hydroxy-2-methyl-2-butenyl 4-diphosphate. Dimethylallyl diphosphate + 2 Oxidized ferredoxin + H2O <=> 1-Hydroxy-2-methyl-2-butenyl 4-diphosphate + 2 Reduced ferredoxin + 2 H+ (R08210, EC 1.17.7.4). Catalysed by 4-hydroxy-3-methylbut-2-en-1-yl diphosphate reductase: ispH.
* Chorismate <=> 3-[(1-Carboxyvinyl)oxy]benzoate. Chorismate <=> 3-[(1-Carboxyvinyl)oxy]benzoate + H2O (R10666, EC 4.2.1.151). Catalysed by chorismate dehydratase: OZ401_004027.
* Isochorismate <=> Salicylate. Isochorismate <=> Salicylate + Pyruvate (R06602, EC 4.2.99.21). Catalysed by isochorismate pyruvate lyase: OZ401_002837.
* 2-Oxoglutarate <=> (R)-2-Hydroxybutane-1,2,4-tricarboxylate. Acetyl-CoA + H2O + 2-Oxoglutarate <=> (R)-2-Hydroxybutane-1,2,4-tricarboxylate + CoA (R00271, EC 2.3.3.14). Catalysed by homocitrate synthase: OZ401_003952.
* 2-Oxoglutarate <=> Succinyl-CoA. 2 Reduced ferredoxin + Succinyl-CoA + CO2 + 2 H+ <=> 2 Oxidized ferredoxin + 2-Oxoglutarate + CoA (R01197, EC 1.2.7.11, 1.2.7.3). Catalysed by 2-oxoglutarate/2-oxoacid ferredoxin oxidoreductase subunit alpha: vorB, OZ401_003248; 2-oxoglutarate/2-oxoacid ferredoxin oxidoreductase subunit beta: OZ401_001014, OZ401_003247; 2-oxoglutarate ferredoxin oxidoreductase subunit delta: OZ401_001016; 2-oxoglutarate ferredoxin oxidoreductase subunit gamma: OZ401_001013.
* 2-Oxoglutarate <=> Succinyl-CoA. 2-Oxoglutarate + CoA + NAD+ <=> Succinyl-CoA + CO2 + NADH + H+ (R08549, EC 1.2.1.105). Catalysed by dihydrolipoyl dehydrogenase: lpdA, OZ401_001068.
* L-Glutamate <=> 2-Oxoglutarate. 2 L-Glutamate + NADP+ <=> L-Glutamine + 2-Oxoglutarate + NADPH + H+ (R00114, EC 1.4.1.13). Catalysed by glutamate synthase (NADPH) large chain: OZ401_000530.
* L-Glutamate <=> N-Acetyl-L-glutamate. Acetyl-CoA + L-Glutamate <=> CoA + N-Acetyl-L-glutamate (R00259, EC 2.3.1.1). Catalysed by amino-acid N-acetyltransferase: OZ401_004272, arsN2 (OZ401_004410); glutamate N-acetyltransferase / amino-acid N-acetyltransferase: argJ (OZ401_001766).
* N-Acetyl-L-glutamate <=> N-Acetyl-L-glutamate 5-phosphate. ATP + N-Acetyl-L-glutamate <=> ADP + N-Acetyl-L-glutamate 5-phosphate (R02649, EC 2.7.2.8). Catalysed by acetylglutamate kinase: argB (OZ401_002909).
* Uroporphyrinogen I <=> Coproporphyrinogen I. Uroporphyrinogen I <=> Coproporphyrinogen I + 4 CO2 (R04972, EC 4.1.1.37). Catalysed by uroporphyrinogen decarboxylase: hemE.
* Coproporphyrinogen III <=> Coproporphyrin III. Coproporphyrinogen III + 3 Oxygen <=> Coproporphyrin III + 3 Hydrogen peroxide (R04178, EC 1.3.3.15). Catalysed by protoporphyrinogen/coproporphyrinogen III oxidase: hemG.
* Protoporphyrin <=> Magnesium protoporphyrin. ATP + Protoporphyrin + Magnesium cation + H2O <=> ADP + Orthophosphate + Magnesium protoporphyrin + 2 H+ (R03877, EC 6.6.1.1). Catalysed by magnesium chelatase subunit H: OZ401_000973, bchH (OZ401_002459), OZ401_002810; magnesium chelatase subunit D: bchD (OZ401_002907); magnesium chelatase subunit I: OZ401_000365, bchI (OZ401_000920).
* Magnesium protoporphyrin <=> Magnesium protoporphyrin monomethyl ester. S-Adenosyl-L-methionine + Magnesium protoporphyrin <=> S-Adenosyl-L-homocysteine + Magnesium protoporphyrin monomethyl ester (R04237, EC 2.1.1.11). Catalysed by magnesium-protoporphyrin O-methyltransferase: bchM (OZ401_002809).
* Magnesium protoporphyrin monomethyl ester <=> 13(1)-Hydroxy-magnesium-protoporphyrin IX 13-monomethyl ester. Magnesium protoporphyrin monomethyl ester + NADPH + H+ + Oxygen <=> 13(1)-Hydroxy-magnesium-protoporphyrin IX 13-monomethyl ester + NADP+ + H2O (R06265, EC 1.14.13.81). Catalysed by magnesium-protoporphyrin IX monomethyl ester (oxidative) cyclase: acsF (OZ401_004470).
* 13(1)-Hydroxy-magnesium-protoporphyrin IX 13-monomethyl ester <=> 13(1)-Oxo-magnesium-protoporphyrin IX 13-monomethyl ester. 13(1)-Hydroxy-magnesium-protoporphyrin IX 13-monomethyl ester + NADPH + H+ + Oxygen <=> 13(1)-Oxo-magnesium-protoporphyrin IX 13-monomethyl ester + NADP+ + 2 H2O (R06266, EC 1.14.13.81). Catalysed by magnesium-protoporphyrin IX monomethyl ester (oxidative) cyclase: acsF.
* 13(1)-Oxo-magnesium-protoporphyrin IX 13-monomethyl ester <=> Divinylprotochlorophyllide. 13(1)-Oxo-magnesium-protoporphyrin IX 13-monomethyl ester + NADPH + H+ + Oxygen <=> Divinylprotochlorophyllide + NADP+ + 2 H2O (R06267, EC 1.14.13.81). Catalysed by magnesium-protoporphyrin IX monomethyl ester (oxidative) cyclase: acsF.
* 13(1)-Oxo-magnesium-protoporphyrin IX 13-monomethyl ester <=> Divinylprotochlorophyllide. 13(1)-Oxo-magnesium-protoporphyrin IX 13-monomethyl ester + S-Adenosyl-L-methionine <=> Divinylprotochlorophyllide + 5'-Deoxyadenosine + L-Methionine (R06270, EC 1.21.98.3). Catalysed by anaerobic magnesium-protoporphyrin IX monomethyl ester cyclase: bchE (OZ401_000949).
* 13(1)-Hydroxy-magnesium-protoporphyrin IX 13-monomethyl ester <=> 13(1)-Oxo-magnesium-protoporphyrin IX 13-monomethyl ester. 13(1)-Hydroxy-magnesium-protoporphyrin IX 13-monomethyl ester + S-Adenosyl-L-methionine <=> 13(1)-Oxo-magnesium-protoporphyrin IX 13-monomethyl ester + 5'-Deoxyadenosine + L-Methionine (R06269, EC 1.21.98.3). Catalysed by anaerobic magnesium-protoporphyrin IX monomethyl ester cyclase: bchE.
* Magnesium protoporphyrin monomethyl ester <=> 13(1)-Hydroxy-magnesium-protoporphyrin IX 13-monomethyl ester. Magnesium protoporphyrin monomethyl ester + S-Adenosyl-L-methionine + H2O <=> 13(1)-Hydroxy-magnesium-protoporphyrin IX 13-monomethyl ester + 5'-Deoxyadenosine + L-Methionine (R06268, EC 1.21.98.3). Catalysed by anaerobic magnesium-protoporphyrin IX monomethyl ester cyclase: bchE.
* 3-Phospho-D-glycerate <=> 3-Phospho-D-glyceroyl phosphate. ATP + 3-Phospho-D-glycerate <=> ADP + 3-Phospho-D-glyceroyl phosphate (R01512, EC 2.7.2.3). Catalysed by phosphoglycerate kinase: OZ401_004105.
* 3-Phospho-D-glycerate <=> 3-Phosphonooxypyruvate. 3-Phospho-D-glycerate + NAD+ <=> 3-Phosphonooxypyruvate + NADH + H+ (R01513, EC 1.1.1.95). Catalysed by D-3-phosphoglycerate dehydrogenase / 2-oxoglutarate reductase: serA (OZ401_001550), serA (OZ401_002303).
* L-Serine <=> Pyruvate. L-Serine <=> Pyruvate + Ammonia (R00220, EC 4.3.1.19). Catalysed by threonine dehydratase: ilvA (OZ401_000111), OZ401_000469, OZ401_002955.
* L-Serine <=> O-Phospho-L-serine. O-Phospho-L-serine + H2O <=> L-Serine + Orthophosphate (R00582, EC 3.1.3.3). Catalysed by phosphoserine phosphatase: serB (OZ401_001069); phosphoserine phosphatase: OZ401_002366.
* O-Phospho-L-serine <=> 3-Phosphonooxypyruvate. O-Phospho-L-serine + 2-Oxoglutarate <=> 3-Phosphonooxypyruvate + L-Glutamate (R04173, EC 2.6.1.52). Catalysed by phosphoserine aminotransferase: serC (OZ401_002400).
* L-Serine <=> L-Cysteine. L-Serine + Hydrogen sulfide <=> L-Cysteine + H2O (R00891, EC 4.2.1.22). Catalysed by cystathionine beta-synthase: OZ401_001379.
* L-Serine <=> L-Cystathionine. L-Serine + L-Homocysteine <=> L-Cystathionine + H2O (R01290, EC 4.2.1.22). Catalysed by cystathionine beta-synthase: OZ401_001379.
* L-Cystathionine <=> L-Cysteine. L-Cystathionine + H2O <=> L-Cysteine + Ammonia + 2-Oxobutanoate (R01001, EC 4.4.1.1). Catalysed by cystathionine gamma-lyase: OZ401_004166.
* L-Homocysteine <=> L-Methionine. 5-Methyltetrahydrofolate + L-Homocysteine <=> Tetrahydrofolate + L-Methionine (R00946, EC 2.1.1.13). Catalysed by 5-methyltetrahydrofolate--homocysteine methyltransferase: metH (OZ401_000556); methionine synthase / methylenetetrahydrofolate reductase (NADH): OZ401_003854.
* 2-(2'-Methylthio)ethylmalic acid <=> 3-(2'-Methylthio)ethylmalic acid (R08620, EC 4.2.1.170). Catalysed by 3-isopropylmalate/(R)-2-methylmalate dehydratase large subunit: leuC.
* 2-Oxo-5-methylthiopentanoic acid <=> Homomethionine. 2-Oxo-5-methylthiopentanoic acid + L-Amino acid <=> Homomethionine + 2-Oxo acid (R08622, EC 2.6.1.-). Catalysed by branched-chain amino acid aminotransferase: OZ401_004080.
* D-Glycerate <=> 2-Phospho-D-glycerate. D-Glycerate + ATP <=> 2-Phospho-D-glycerate + ADP (R08572, EC 2.7.1.165). Catalysed by glycerate 2-kinase: OZ401_003197.
* 2-Phospho-D-glycerate <=> Phosphoenolpyruvate. 2-Phospho-D-glycerate <=> Phosphoenolpyruvate + H2O (R00658, EC 4.2.1.11). Catalysed by enolase 1/2/3: eno (OZ401_003441).
* 2-Phospho-D-glycerate <=> 3-Phospho-D-glycerate (R01518, EC 5.4.2.12). Catalysed by 2,3-bisphosphoglycerate-independent phosphoglycerate mutase: gpmI (OZ401_000343).
* Ammonia <=> L-Glutamine. L-Glutamine + H2O <=> L-Glutamate + Ammonia (R00256, EC 3.5.1.2, 6.3.5.5). Catalysed by glutaminase: glsA (OZ401_001134); carbamoyl-phosphate synthase large subunit: carB; carbamoyl-phosphate synthase small subunit: carA; phosphoribosylformylglycinamidine synthase subunit PurQ / glutaminase: purQ (OZ401_001508).
* L-Proline <=> (S)-1-Pyrroline-5-carboxylate. L-Proline + NAD+ <=> (S)-1-Pyrroline-5-carboxylate + NADH + H+ (R01248, EC 1.5.1.2). Catalysed by pyrroline-5-carboxylate reductase: proC (OZ401_000144).
* L-Proline <=> (S)-1-Pyrroline-5-carboxylate. L-Proline + NADP+ <=> (S)-1-Pyrroline-5-carboxylate + NADPH + H+ (R01251, EC 1.5.1.2). Catalysed by pyrroline-5-carboxylate reductase: proC.
* L-Proline <=> (S)-1-Pyrroline-5-carboxylate. L-Proline + Quinone <=> (S)-1-Pyrroline-5-carboxylate + Hydroquinone (R01253, EC 1.5.5.2). Catalysed by proline dehydrogenase: OZ401_000784.
* ATP + Glycerol <=> ADP + sn-Glycerol 3-phosphate (R00847, EC 2.7.1.30). Catalysed by glycerol kinase: glpK (OZ401_003524).
* Links 1-Acylglycerol and Glycerol. 1-Acylglycerol + H2O <=> Glycerol + Fatty acid (R01351, EC 3.1.1.23). Catalysed by acylglycerol lipase: OZ401_002487.
* Phosphatidylserine <=> Phosphatidylethanolamine. Phosphatidylserine <=> Phosphatidylethanolamine + CO2 (R02055, EC 4.1.1.65). Catalysed by phosphatidylserine decarboxylase: OZ401_002535.
* Phosphatidate <=> CDP-diacylglycerol. CTP + Phosphatidate <=> Diphosphate + CDP-diacylglycerol (R01799, EC 2.7.7.41). Catalysed by phosphatidate cytidylyltransferase: OZ401_000382, OZ401_004334.
* Phosphatidate <=> 1-Acyl-sn-glycerol 3-phosphate. Phosphatidate + CoA <=> 1-Acyl-sn-glycerol 3-phosphate + Acyl-CoA (R02241, EC 2.3.1.51). Catalysed by 1-acyl-sn-glycerol-3-phosphate acyltransferase: OZ401_000384, OZ401_003323, OZ401_003648.
* 1,2-Diacyl-sn-glycerol <=> Phosphatidate. ATP + 1,2-Diacyl-sn-glycerol <=> ADP + Phosphatidate (R02240, EC 2.7.1.107). Catalysed by diacylglycerol kinase (ATP): OZ401_000732.
* ADP <=> ATP. ATP + NDP <=> ADP + Nucleoside triphosphate (R00331, EC 2.7.4.6). Catalysed by nucleoside-diphosphate kinase: ndk (OZ401_000088).
* N-Acetyl-L-glutamate 5-semialdehyde <=> N-Acetyl-L-glutamate 5-phosphate. N-Acetyl-L-glutamate 5-semialdehyde + Orthophosphate + NADP+ <=> N-Acetyl-L-glutamate 5-phosphate + NADPH + H+ (R03443, EC 1.2.1.38). Catalysed by N-acetyl-gamma-glutamyl-phosphate reductase: argC (OZ401_003438).
* sn-Glycerol 3-phosphate <=> Glycerone phosphate. sn-Glycerol 3-phosphate + NAD+ <=> Glycerone phosphate + NADH + H+ (R00842, EC 1.1.1.94). Catalysed by glycerol-3-phosphate dehydrogenase (NAD(P)+): OZ401_001700.
